# Cardiolipin Biosynthesis CL(18:1(9Z)/16:1(9Z)/22:5(7Z,10Z,13Z,16Z,19Z)/18:1(9Z)) (SMP0079144, PW080160)

Organism: Bos taurus
Category: Metabolic
Propagated by homology from PW029823

## Summary
Cardiolipin (CL) is an important component of the inner mitochondrial membrane where it constitutes about 20% of the total lipid composition. It is essential for the optimal function of numerous enzymes that are involved in mitochondrial energy metabolism. (Wikipedia) Cardiolipin biosynthesis occurs mainly in the mitochondria, but there also exists an alternative synthesis route for CDP-diacylglycerol that takes place in the endoplasmic reticulum. This second route may supplement this pathway. All membrane-localized enzymes are coloured dark green in the image. First, dihydroxyacetone phosphate (or glycerone phosphate) from glycolysis is used by the cytosolic enzyme glycerol-3-phosphate dehydrogenase [NAD(+)] to synthesize sn-glycerol 3-phosphate. Second, the mitochondrial outer membrane enzyme glycerol-3-phosphate acyltransferase esterifies an acyl-group to the sn-1 position of sn-glycerol 3-phosphate to form 1-acyl-sn-glycerol 3-phosphate (lysophosphatidic acid or LPA). Third, the enzyme 1-acyl-sn-glycerol-3-phosphate acyltransferase converts LPA into phosphatidic acid (PA or 1,2-diacyl-sn-glycerol 3-phosphate) by esterifying an acyl-group to the sn-2 position of the glycerol backbone. PA is then transferred to the inner mitochondrial membrane to continue cardiolipin synthesis. Fourth, magnesium-dependent phosphatidate cytidylyltransferase catalyzes the conversion of PA into CDP-diacylglycerol. Fifth, CDP-diacylglycerol--glycerol-3-phosphate 3-phosphatidyltransferase synthesizes phosphatidylglycerophosphate (PGP). Sixth, phosphatidylglycerophosphatase and protein-tyrosine phosphatase dephosphorylates PGP to form phosphatidylglycerol (PG). Last, cardiolipin synthase catalyzes the synthesis of cardiolipin by transferring a phosphatidyl group from a second CDP-diacylglycerol to PG. It requires a divalent metal cation cofactor.

## Steps
1. NADH + Dihydroxyacetone phosphate + Hydrogen Ion => NAD + Glycerol 3-phosphate; enzyme: Glycerol-3-phosphate dehydrogenase [NAD(+)], cytoplasmic (GPD1)
2. Oleoyl-CoA + Glycerol 3-phosphate => Coenzyme A + LPA(18:1(9Z)/0:0); enzyme: Dihydroxyacetone phosphate acyltransferase (GNPAT)
3. LPA(18:1(9Z)/0:0) + Palmitoleyl-CoA => Coenzyme A + PA(18:1(9Z)/16:1(9Z)); enzyme: 1-acyl-sn-glycerol-3-phosphate acyltransferase delta (AGPAT4)
4. Transport: PA(18:1(9Z)/16:1(9Z)) [Mitochondrial Outer Membrane] => PA(18:1(9Z)/16:1(9Z)) [Mitochondrial Inner Membrane]
5. PA(18:1(9Z)/16:1(9Z)) + Cytidine triphosphate => CDP-DG(18:1(9Z)/16:1(9Z)) + Pyrophosphate; enzyme: Phosphatidate cytidylyltransferase 2 (CDS2); EC 2.7.7.41
6. CDP-DG(18:1(9Z)/16:1(9Z)) + Glycerol 3-phosphate => Cytidine monophosphate + PGP(18:1(9Z)/16:1(9Z)); enzyme: CDP-diacylglycerol--glycerol-3-phosphate 3-phosphatidyltransferase, mitochondrial (PGS1); EC 2.7.8.5
7. PGP(18:1(9Z)/16:1(9Z)) + Water => PG(18:1(9Z)/16:1(9Z)) + Phosphate; enzyme: Protein tyrosine phosphatase, mitochondrial 1 (PTPMT1)
8. CDP-DG(22:5(7Z,10Z,13Z,16Z,19Z)/18:1(9Z)) + PG(18:1(9Z)/16:1(9Z)) => Cytidine monophosphate + CL(18:1(9Z)/16:1(9Z)/22:5(7Z,10Z,13Z,16Z,19Z)/18:1(9Z)); enzyme: CRLS1 protein (CRLS1)

## Linked pathways
Glycolysis via Dihydroxyacetone phosphate

## Proteins
Glycerol-3-phosphate dehydrogenase [NAD(+)], cytoplasmic (GPD1, Q5EA88); Phosphatidate cytidylyltransferase 2 (CDS2, A0JNC1); Dihydroxyacetone phosphate acyltransferase (GNPAT, A4IF87); CDP-diacylglycerol--glycerol-3-phosphate 3-phosphatidyltransferase, mitochondrial (PGS1, Q2KJ28); CRLS1 protein (CRLS1, A5PJS7); Protein tyrosine phosphatase, mitochondrial 1 (PTPMT1, Q2NKZ7); 1-acyl-sn-glycerol-3-phosphate acyltransferase delta (AGPAT4, Q5E9R2)

## Metabolites
CDP-DG(18:1(9Z)/16:1(9Z)); CDP-DG(22:5(7Z,10Z,13Z,16Z,19Z)/18:1(9Z)); CL(18:1(9Z)/16:1(9Z)/22:5(7Z,10Z,13Z,16Z,19Z)/18:1(9Z)); Coenzyme A; Cytidine monophosphate; Cytidine triphosphate; Dihydroxyacetone phosphate; Glycerol 3-phosphate; Hydrogen Ion; LPA(18:1(9Z)/0:0); NAD; NADH; Oleoyl-CoA; PA(18:1(9Z)/16:1(9Z)); PG(18:1(9Z)/16:1(9Z)); PGP(18:1(9Z)/16:1(9Z)); Palmitoleyl-CoA; Phosphate; Pyrophosphate; Water

## References
PMID 22409430